Pathway: Biosynthesis of secondary metabolites - Halostagnicola larsenii (part 2 of 2)
KEGG pathway hlr01110
Organism: Halostagnicola larsenii (Prokaryotes > Archaea > Methanobacteriota > Halostagnicola)
Projected from a reference pathway through KEGG orthologs, so not all of it need apply to this organism.

## Further reactions
* trans,trans-Farnesyl diphosphate <=> di-trans,poly-cis-Undecaprenyl diphosphate. trans,trans-Farnesyl diphosphate + 8 Isopentenyl diphosphate <=> di-trans,poly-cis-Undecaprenyl diphosphate + 8 Diphosphate (R06447, EC 2.5.1.31). Catalysed by undecaprenyl diphosphate synthase: HALLA_17015.
* Acetyl-CoA <=> Malonyl-CoA. ATP + Acetyl-CoA + HCO3- <=> ADP + Orthophosphate + Malonyl-CoA (R00742, EC 6.4.1.2). Catalysed by acetyl-CoA carboxylase biotin carboxyl carrier protein: HALLA_20720; acetyl-CoA/propionyl-CoA/long-chain acyl-CoA carboxylase, biotin carboxylase, biotin carboxyl carrier protein: HALLA_10545, HALLA_20705; acetyl-CoA/propionyl-CoA carboxylase carboxyl transferase subunit: HALLA_10555; acetyl-CoA/propionyl-CoA carboxylase, PccX subunit: HALLA_10550.
* Acetaldehyde <=> Acetate. Acetaldehyde + NAD+ + H2O <=> Acetate + NADH + H+ (R00710, EC 1.2.1.3). Catalysed by aldehyde dehydrogenase (NAD+): HALLA_01880, HALLA_01910, HALLA_02125, HALLA_02535, HALLA_04185, HALLA_14380, HALLA_16590.
* Acetate <=> Acetyl-CoA. ATP + Acetate + CoA <=> AMP + Diphosphate + Acetyl-CoA (R00235, EC 6.2.1.1). Catalysed by acetyl-CoA synthetase: HALLA_01220, HALLA_01900, HALLA_07540, HALLA_09260, HALLA_09275.
* Propanoyl-CoA + Acetyl-CoA <=> 2-Methylacetoacetyl-CoA. Propanoyl-CoA + Acetyl-CoA <=> CoA + 2-Methylacetoacetyl-CoA (R00927, EC 2.3.1.16). Catalysed by acetyl-CoA acyltransferase: HALLA_01445, HALLA_06385.
* cis-beta-D-Glucosyl-2-hydroxycinnamate <=> cis-2-Hydroxycinnamate. cis-beta-D-Glucosyl-2-hydroxycinnamate + H2O <=> cis-2-Hydroxycinnamate + D-Glucose (R04998, EC 3.2.1.21). Catalysed by beta-glucosidase: HALLA_03250, HALLA_12845.
* Malonyl-CoA <=> Dodecanoyl-[acyl-carrier protein]. Malonyl-CoA + Acetyl-CoA <=> Dodecanoyl-[acyl-carrier protein] (R11671). Catalysed by 3-oxoacyl-[acyl-carrier protein] reductase: HALLA_01960, HALLA_15265, HALLA_17100, HALLA_17605.
* 4-Hydroxybenzoyl-CoA <=> 4-Hydroxybenzoate. 4-Hydroxybenzoyl-CoA + H2O <=> 4-Hydroxybenzoate + CoA (R01301, EC 3.1.2.23). Catalysed by 4-hydroxybenzoyl-CoA thioesterase: HALLA_02100, HALLA_19905.
* L-Aspartate <=> Oxaloacetate. L-Aspartate + 2-Oxoglutarate <=> Oxaloacetate + L-Glutamate (R00355, EC 2.6.1.1). Catalysed by aspartate aminotransferase: HALLA_09070, HALLA_12690, HALLA_14305.
* Oxaloacetate <=> Phosphoenolpyruvate. ATP + Oxaloacetate <=> ADP + Phosphoenolpyruvate + CO2 (R00341, EC 4.1.1.49). Catalysed by phosphoenolpyruvate carboxykinase (ATP): HALLA_11230.
* Phosphoenolpyruvate + Glycerone <=> Pyruvate + Glycerone phosphate (R01012, EC 2.7.1.121). Catalysed by phosphoenolpyruvate---glycerone phosphotransferase subunit DhaK: HALLA_03915.
* Glycerone phosphate <=> sn-Glycerol 1-phosphate. sn-Glycerol 1-phosphate + NAD+ <=> Glycerone phosphate + NADH + H+ (R05679, EC 1.1.1.261). Catalysed by glycerol-1-phosphate dehydrogenase [NAD(P)+]: egsA (HALLA_16230).
* sn-Glycerol 1-phosphate <=> 3-(O-Geranylgeranyl)-sn-glycerol 1-phosphate. Geranylgeranyl diphosphate + sn-Glycerol 1-phosphate <=> Diphosphate + 3-(O-Geranylgeranyl)-sn-glycerol 1-phosphate (R04158, EC 2.5.1.41). Catalysed by phosphoglycerol geranylgeranyltransferase: HALLA_07705, HALLA_12930.
* 3-(O-Geranylgeranyl)-sn-glycerol 1-phosphate <=> 2,3-Bis-(O-geranylgeranyl)-sn-glycerol 1-phosphate. Geranylgeranyl diphosphate + 3-(O-Geranylgeranyl)-sn-glycerol 1-phosphate <=> Diphosphate + 2,3-Bis-(O-geranylgeranyl)-sn-glycerol 1-phosphate (R04520, EC 2.5.1.42). Catalysed by geranylgeranylglycerol-phosphate geranylgeranyltransferase: ubiA (HALLA_10005).
* 2,3-Bis-(O-geranylgeranyl)-sn-glycerol 1-phosphate <=> CDP-2,3-bis-(O-geranylgeranyl)-sn-glycerol. CTP + 2,3-Bis-(O-geranylgeranyl)-sn-glycerol 1-phosphate <=> Diphosphate + CDP-2,3-bis-(O-geranylgeranyl)-sn-glycerol (R08966, EC 2.7.7.67). Catalysed by CDP-2,3-bis-(O-geranylgeranyl)-sn-glycerol synthase: HALLA_07340.
* CDP-2,3-bis-(O-geranylgeranyl)-sn-glycerol <=> 2,3-Bis-(O-geranylgeranyl)-sn-glycero-1-phospho-L-serine. CDP-2,3-bis-(O-geranylgeranyl)-sn-glycerol + L-Serine <=> CMP + 2,3-Bis-(O-geranylgeranyl)-sn-glycero-1-phospho-L-serine (R10255, EC 2.7.8.38). Catalysed by archaetidylserine synthase: HALLA_09750.
* 2,3-Bis-(O-geranylgeranyl)-sn-glycerol 1-phosphate <=> 2,3-Bis-(O-phytanyl)-sn-glycerol 1-phosphate. 2,3-Bis-(O-phytanyl)-sn-glycerol 1-phosphate + 8 NAD+ <=> 2,3-Bis-(O-geranylgeranyl)-sn-glycerol 1-phosphate + 8 NADH + 8 H+ (R10325, EC 1.3.1.101). Catalysed by digeranylgeranylglycerophospholipid reductase: HALLA_08655, HALLA_13160, HALLA_17630.
* 2,3-Bis-(O-geranylgeranyl)-sn-glycerol 1-phosphate <=> 2,3-Bis-(O-phytanyl)-sn-glycerol 1-phosphate. 2,3-Bis-(O-phytanyl)-sn-glycerol 1-phosphate + 8 NADP+ <=> 2,3-Bis-(O-geranylgeranyl)-sn-glycerol 1-phosphate + 8 NADPH + 8 H+ (R10326, EC 1.3.1.101). Catalysed by digeranylgeranylglycerophospholipid reductase: HALLA_08655, HALLA_13160, HALLA_17630.
* 2,3-Bis-(O-geranylgeranyl)-sn-glycerol 1-phosphate <=> 2,3-Bis-(O-phytanyl)-sn-glycerol 1-phosphate. 2,3-Bis-(O-phytanyl)-sn-glycerol 1-phosphate + Acceptor <=> 2,3-Bis-(O-geranylgeranyl)-sn-glycerol 1-phosphate + Reduced acceptor (R10331, EC 1.3.7.11). Catalysed by digeranylgeranylglycerophospholipid reductase: HALLA_08655, HALLA_13160, HALLA_17630.
* Glycerone phosphate <=> sn-Glycerol 1-phosphate. sn-Glycerol 1-phosphate + NADP+ <=> Glycerone phosphate + NADPH + H+ (R05680, EC 1.1.1.261). Catalysed by glycerol-1-phosphate dehydrogenase [NAD(P)+]: egsA.
* Pyruvate <=> Phosphoenolpyruvate. ATP + Pyruvate + H2O <=> AMP + Phosphoenolpyruvate + Orthophosphate (R00199, EC 2.7.9.2). Catalysed by pyruvate, water dikinase: HALLA_07905.
* Pyruvate <=> Phosphoenolpyruvate. ATP + Pyruvate <=> ADP + Phosphoenolpyruvate (R00200, EC 2.7.1.40). Catalysed by pyruvate kinase: HALLA_07870.
* Pyruvate <=> Acetyl-CoA. Pyruvate + CoA + NAD+ <=> Acetyl-CoA + CO2 + NADH + H+ (R00209, EC 1.2.1.104). Catalysed by pyruvate dehydrogenase E1 component subunit alpha: HALLA_02020, HALLA_02495, HALLA_17380, HALLA_18580, HALLA_19855, HALLA_19940; pyruvate dehydrogenase E1 component subunit beta: HALLA_02025, HALLA_02490, HALLA_18575, HALLA_19850, HALLA_19935; dihydrolipoyl dehydrogenase: HALLA_02030, HALLA_02485, HALLA_18565, HALLA_19845; pyruvate dehydrogenase E2 component (dihydrolipoyllysine-residue acetyltransferase): HALLA_02035, HALLA_02480, HALLA_18570, HALLA_19840.
* Pyruvate <=> Acetyl-CoA. 2 Reduced ferredoxin + Acetyl-CoA + CO2 + 2 H+ <=> 2 Oxidized ferredoxin + Pyruvate + CoA (R01196, EC 1.2.7.1, 1.2.7.11). Catalysed by pyruvate ferredoxin oxidoreductase alpha subunit: HALLA_10420; pyruvate ferredoxin oxidoreductase beta subunit: HALLA_10415; 2-oxoglutarate/2-oxoacid ferredoxin oxidoreductase subunit alpha: HALLA_12705; 2-oxoglutarate/2-oxoacid ferredoxin oxidoreductase subunit beta: HALLA_12700.
* Sinapyl alcohol <=> Syringyl lignin (R03919, EC 1.11.1.21). Catalysed by catalase-peroxidase: HALLA_16850.
* L-Tyrosine <=> 3-(4-Hydroxyphenyl)pyruvate. L-Tyrosine + 2-Oxoglutarate <=> 3-(4-Hydroxyphenyl)pyruvate + L-Glutamate (R00734, EC 2.6.1.1, 2.6.1.9). Catalysed by aspartate aminotransferase: HALLA_09070, HALLA_12690, HALLA_14305; histidinol-phosphate aminotransferase: HALLA_12610.
* L-Tyrosine <=> Tyramine. L-Tyrosine <=> Tyramine + CO2 (R00736, EC 4.1.1.25). Catalysed by tyrosine decarboxylase / aspartate 1-decarboxylase: HALLA_07900.
* Coniferyl alcohol <=> Guaiacyl lignin (R02596, EC 1.11.1.21). Catalysed by catalase-peroxidase: HALLA_16850.
* 4-Coumaryl alcohol <=> p-Hydroxyphenyl lignin (R04007, EC 1.11.1.21). Catalysed by catalase-peroxidase: HALLA_16850.
* 2-Oxoglutarate <=> Succinyl-CoA. 2 Reduced ferredoxin + Succinyl-CoA + CO2 + 2 H+ <=> 2 Oxidized ferredoxin + 2-Oxoglutarate + CoA (R01197, EC 1.2.7.11, 1.2.7.3). Catalysed by 2-oxoglutarate/2-oxoacid ferredoxin oxidoreductase subunit alpha: HALLA_12705; 2-oxoglutarate/2-oxoacid ferredoxin oxidoreductase subunit beta: HALLA_12700.
* 2-Oxoglutarate <=> Succinyl-CoA. 2-Oxoglutarate + CoA + NAD+ <=> Succinyl-CoA + CO2 + NADH + H+ (R08549, EC 1.2.1.105). Catalysed by dihydrolipoyl dehydrogenase: HALLA_02030, HALLA_02485, HALLA_18565, HALLA_19845.
* L-Glutamate <=> L-Glutamyl 5-phosphate. ATP + L-Glutamate <=> ADP + L-Glutamyl 5-phosphate (R00239, EC 2.7.2.11). Catalysed by glutamate 5-kinase: HALLA_03690.
* L-Glutamate + L-Aspartate 4-semialdehyde <=> 2-Oxoglutarate + L-2,4-Diaminobutanoate (R06977, EC 2.6.1.76). Catalysed by diaminobutyrate-2-oxoglutarate transaminase: HALLA_02250, HALLA_03550.
* Links L-2,4-Diaminobutanoate and 1,3-Diaminopropane. L-2,4-Diaminobutanoate <=> 1,3-Diaminopropane + CO2 (R07650, EC 4.1.1.86). Catalysed by L-2,4-diaminobutyrate decarboxylase: HALLA_03545, HALLA_21220.
* Protoporphyrin <=> Magnesium protoporphyrin. ATP + Protoporphyrin + Magnesium cation + H2O <=> ADP + Orthophosphate + Magnesium protoporphyrin + 2 H+ (R03877, EC 6.6.1.1). Catalysed by magnesium chelatase subunit D: HALLA_10140.
* Heme <=> Heme O. Heme + H2O + trans,trans-Farnesyl diphosphate <=> Heme O + Diphosphate (R07411, EC 2.5.1.141). Catalysed by heme o synthase: HALLA_08930.
* Heme O <=> Heme A. Heme O + H2O + 2 Acceptor <=> Heme A + 2 Reduced acceptor (R07412, EC 1.17.99.9). Catalysed by heme a synthase: HALLA_14995.
* 3-Phospho-D-glycerate <=> 3-Phospho-D-glyceroyl phosphate. ATP + 3-Phospho-D-glycerate <=> ADP + 3-Phospho-D-glyceroyl phosphate (R01512, EC 2.7.2.3). Catalysed by phosphoglycerate kinase: HALLA_10880.
* 3-Phospho-D-glycerate <=> 3-Phosphonooxypyruvate. 3-Phospho-D-glycerate + NAD+ <=> 3-Phosphonooxypyruvate + NADH + H+ (R01513, EC 1.1.1.95). Catalysed by D-3-phosphoglycerate dehydrogenase / 2-oxoglutarate reductase: HALLA_02085, HALLA_04875.
* L-Serine <=> Pyruvate. L-Serine <=> Pyruvate + Ammonia (R00220, EC 4.3.1.19). Catalysed by threonine dehydratase: HALLA_02210, HALLA_16690.
* L-Serine <=> O-Phospho-L-serine. O-Phospho-L-serine + H2O <=> L-Serine + Orthophosphate (R00582, EC 3.1.3.3). Catalysed by phosphoserine phosphatase: HALLA_18730.
* 2-(2'-Methylthio)ethylmalic acid <=> 3-(2'-Methylthio)ethylmalic acid (R08620, EC 4.2.1.170). Catalysed by 3-isopropylmalate/(R)-2-methylmalate dehydratase large subunit: HALLA_08370.
* 2-Oxo-5-methylthiopentanoic acid <=> Homomethionine. 2-Oxo-5-methylthiopentanoic acid + L-Amino acid <=> Homomethionine + 2-Oxo acid (R08622, EC 2.6.1.-). Catalysed by branched-chain amino acid aminotransferase: HALLA_07330, HALLA_07440.
* L-Homocysteine <=> L-Methionine. 5-Methyltetrahydropteroyltri-L-glutamate + L-Homocysteine <=> Tetrahydropteroyltri-L-glutamate + L-Methionine (R04405, EC 2.1.1.14). Catalysed by 5-methyltetrahydropteroyltriglutamate--homocysteine methyltransferase: HALLA_02170, HALLA_08965, HALLA_12820, HALLA_12825.
* D-Glycerate <=> 2-Phospho-D-glycerate. D-Glycerate + ATP <=> 2-Phospho-D-glycerate + ADP (R08572, EC 2.7.1.165). Catalysed by glycerate 2-kinase: HALLA_04655.
* 2-Phospho-D-glycerate <=> Phosphoenolpyruvate. 2-Phospho-D-glycerate <=> Phosphoenolpyruvate + H2O (R00658, EC 4.2.1.11). Catalysed by enolase 1/2/3: HALLA_13900.
* 2-Phospho-D-glycerate <=> 3-Phospho-D-glycerate (R01518, EC 5.4.2.12). Catalysed by 2,3-bisphosphoglycerate-independent phosphoglycerate mutase: HALLA_06870.
* Ammonia <=> L-Glutamine. L-Glutamine + H2O <=> L-Glutamate + Ammonia (R00256, EC 3.5.1.2, 6.3.5.5). Catalysed by carbamoyl-phosphate synthase large subunit: HALLA_16280; carbamoyl-phosphate synthase small subunit: HALLA_08485; phosphoribosylformylglycinamidine synthase subunit PurQ / glutaminase: HALLA_06700.
* L-Proline <=> (S)-1-Pyrroline-5-carboxylate. L-Proline + NAD+ <=> (S)-1-Pyrroline-5-carboxylate + NADH + H+ (R01248, EC 1.5.1.2). Catalysed by pyrroline-5-carboxylate reductase: HALLA_03685.
* L-Proline <=> (S)-1-Pyrroline-5-carboxylate. L-Proline + NADP+ <=> (S)-1-Pyrroline-5-carboxylate + NADPH + H+ (R01251, EC 1.5.1.2). Catalysed by pyrroline-5-carboxylate reductase: HALLA_03685.
* L-Proline <=> (S)-1-Pyrroline-5-carboxylate. L-Proline + Quinone <=> (S)-1-Pyrroline-5-carboxylate + Hydroquinone (R01253, EC 1.5.5.2). Catalysed by proline dehydrogenase: HALLA_16600.
* ATP + Glycerol <=> ADP + sn-Glycerol 3-phosphate (R00847, EC 2.7.1.30). Catalysed by glycerol kinase: glpK (HALLA_07295).
* Links D-Glyceraldehyde and D-Glycerate. D-Glyceraldehyde + NAD+ + H2O <=> D-Glycerate + NADH + H+ (R01752, EC 1.2.1.3). Catalysed by aldehyde dehydrogenase (NAD+): HALLA_01880, HALLA_01910, HALLA_02125, HALLA_02535, HALLA_04185, HALLA_14380, HALLA_16590.
* Phosphatidylserine <=> Phosphatidylethanolamine. Phosphatidylserine <=> Phosphatidylethanolamine + CO2 (R02055, EC 4.1.1.65). Catalysed by phosphatidylserine decarboxylase: HALLA_20395.
* Phosphatidylethanolamine <=> Phosphatidyl-N-methylethanolamine. S-Adenosyl-L-methionine + Phosphatidylethanolamine <=> S-Adenosyl-L-homocysteine + Phosphatidyl-N-methylethanolamine (R02056, EC 2.1.1.17). Catalysed by phosphatidylethanolamine/phosphatidyl-N-methylethanolamine N-methyltransferase: HALLA_10220.
* Phosphatidyl-N-methylethanolamine <=> Phosphatidyl-N-dimethylethanolamine. S-Adenosyl-L-methionine + Phosphatidyl-N-methylethanolamine <=> S-Adenosyl-L-homocysteine + Phosphatidyl-N-dimethylethanolamine (R03424, EC 2.1.1.71). Catalysed by phosphatidylethanolamine/phosphatidyl-N-methylethanolamine N-methyltransferase: HALLA_10220.
* Phosphatidyl-N-dimethylethanolamine <=> Phosphatidylcholine. S-Adenosyl-L-methionine + Phosphatidyl-N-dimethylethanolamine <=> S-Adenosyl-L-homocysteine + Phosphatidylcholine (R01320, EC 2.1.1.71). Catalysed by phosphatidylethanolamine/phosphatidyl-N-methylethanolamine N-methyltransferase: HALLA_10220.
* ADP <=> ATP. ATP + NDP <=> ADP + Nucleoside triphosphate (R00331, EC 2.7.4.6). Catalysed by nucleoside-diphosphate kinase: HALLA_13975.
* L-Glutamate 5-semialdehyde <=> L-Glutamyl 5-phosphate. L-Glutamate 5-semialdehyde + Orthophosphate + NADP+ <=> L-Glutamyl 5-phosphate + NADPH + H+ (R03313, EC 1.2.1.41). Catalysed by glutamate-5-semialdehyde dehydrogenase: HALLA_03695.
* sn-Glycerol 3-phosphate <=> Glycerone phosphate. sn-Glycerol 3-phosphate + FAD <=> Glycerone phosphate + FADH2 (R00848, EC 1.1.5.3). Catalysed by glycerol-3-phosphate dehydrogenase: HALLA_07290, HALLA_15850; glycerol-3-phosphate dehydrogenase subunit B: HALLA_07285; glycerol-3-phosphate dehydrogenase subunit C: HALLA_07275.
* D-Fructose 1,6-bisphosphate <=> Glycerone phosphate + D-Glyceraldehyde 3-phosphate (R01068, EC 4.1.2.13). Catalysed by fructose-bisphosphate aldolase, class I: HALLA_08905, HALLA_13755; fructose-bisphosphate aldolase / 2-amino-3,7-dideoxy-D-threo-hept-6-ulosonate synthase: HALLA_07800.
* D-Glyceraldehyde 3-phosphate <=> Glycerone phosphate (R01015, EC 5.3.1.1). Catalysed by triosephosphate isomerase (TIM): HALLA_12635.
* D-Glyceraldehyde 3-phosphate <=> 3-Phospho-D-glyceroyl phosphate. D-Glyceraldehyde 3-phosphate + Orthophosphate + NAD+ <=> 3-Phospho-D-glyceroyl phosphate + NADH + H+ (R01061, EC 1.2.1.59). Catalysed by glyceraldehyde-3-phosphate dehydrogenase (NAD(P)+) (phosphorylating): HALLA_06130.
* D-Glyceraldehyde 3-phosphate <=> 3-Phospho-D-glyceroyl phosphate. D-Glyceraldehyde 3-phosphate + Orthophosphate + NADP+ <=> 3-Phospho-D-glyceroyl phosphate + NADPH + H+ (R01063, EC 1.2.1.59). Catalysed by glyceraldehyde-3-phosphate dehydrogenase (NAD(P)+) (phosphorylating): HALLA_06130.
* D-Ribose 5-phosphate <=> 5-Phospho-alpha-D-ribose 1-diphosphate. ATP + D-Ribose 5-phosphate <=> AMP + 5-Phospho-alpha-D-ribose 1-diphosphate (R01049, EC 2.7.6.1). Catalysed by ribose-phosphate pyrophosphokinase: HALLA_04815.
* D-Ribose 5-phosphate <=> D-Ribulose 5-phosphate (R01056, EC 5.3.1.6). Catalysed by ribose 5-phosphate isomerase A: HALLA_19415.
* D-Fructose 6-phosphate <=> D-Fructose 1,6-bisphosphate. D-Fructose 1,6-bisphosphate + H2O <=> D-Fructose 6-phosphate + Orthophosphate (R00762, EC 3.1.3.11). Catalysed by fructose-1,6-bisphosphatase I: HALLA_08900, HALLA_13715.
* L-Aspartate 4-semialdehyde + 6-Deoxy-5-ketofructose 1-phosphate <=> 2-Amino-3,7-dideoxy-D-threo-hept-6-ulosonic acid. L-Aspartate 4-semialdehyde + 6-Deoxy-5-ketofructose 1-phosphate <=> 2-Amino-3,7-dideoxy-D-threo-hept-6-ulosonic acid + Hydroxypyruvaldehyde phosphate (R08568, EC 2.2.1.10). Catalysed by fructose-bisphosphate aldolase / 2-amino-3,7-dideoxy-D-threo-hept-6-ulosonate synthase: HALLA_07800.
* 2-Amino-3,7-dideoxy-D-threo-hept-6-ulosonic acid <=> 3-Dehydroquinate. 2-Amino-3,7-dideoxy-D-threo-hept-6-ulosonic acid + H2O + NAD+ <=> 3-Dehydroquinate + Ammonia + NADH + H+ (R08569, EC 1.4.1.24). Catalysed by 3-dehydroquinate synthase II: HALLA_07820.
* 2-Oxoadipate <=> Glutaryl-CoA. 2-Oxoadipate + CoA + NAD+ <=> Glutaryl-CoA + CO2 + NADH + H+ (R01933, EC 1.2.1.-). Catalysed by dihydrolipoyl dehydrogenase: HALLA_02030, HALLA_02485, HALLA_18565, HALLA_19845.
* Glutaryl-CoA <=> Crotonoyl-CoA. Glutaryl-CoA + Electron-transferring flavoprotein <=> Crotonoyl-CoA + Reduced electron-transferring flavoprotein + CO2 (R02488, EC 1.3.8.6). Catalysed by glutaryl-CoA dehydrogenase: HALLA_01405.
* Indole <=> L-Tryptophan. L-Serine + Indole <=> L-Tryptophan + H2O (R00674, EC 4.2.1.20). Catalysed by tryptophan synthase alpha chain: HALLA_07795; tryptophan synthase beta chain: HALLA_07790, HALLA_16255.
* L-Arginine <=> Urea + L-Ornithine. L-Arginine + H2O <=> L-Ornithine + Urea (R00551, EC 3.5.3.1). Catalysed by arginase: HALLA_15660.
* L-Arginine <=> Agmatine. L-Arginine <=> Agmatine + CO2 (R00566, EC 4.1.1.19). Catalysed by arginine decarboxylase: HALLA_17250.
* Agmatine <=> Putrescine. Agmatine + H2O <=> Putrescine + Urea (R01157, EC 3.5.3.11). Catalysed by agmatinase: HALLA_16445.
* Propanoyl-CoA <=> (S)-Methylmalonyl-CoA. ATP + Propanoyl-CoA + HCO3- <=> ADP + Orthophosphate + (S)-Methylmalonyl-CoA (R01859, EC 6.4.1.3). Catalysed by acetyl-CoA/propionyl-CoA/long-chain acyl-CoA carboxylase, biotin carboxylase, biotin carboxyl carrier protein: HALLA_10545, HALLA_20705; acetyl-CoA/propionyl-CoA carboxylase carboxyl transferase subunit: HALLA_10555; acetyl-CoA/propionyl-CoA carboxylase, PccX subunit: HALLA_10550.
* Prephenate <=> 3-(4-Hydroxyphenyl)pyruvate. Prephenate + NAD+ <=> 3-(4-Hydroxyphenyl)pyruvate + CO2 + NADH + H+ (R01728, EC 1.3.1.12). Catalysed by prephenate dehydrogenase: HALLA_09245.
* Isocitrate <=> Oxalosuccinate. Isocitrate + NADP+ <=> Oxalosuccinate + NADPH + H+ (R01899, EC 1.1.1.42). Catalysed by isocitrate dehydrogenase: HALLA_06555.
* Oxalosuccinate <=> 2-Oxoglutarate. Oxalosuccinate <=> 2-Oxoglutarate + CO2 (R00268, EC 1.1.1.42). Catalysed by isocitrate dehydrogenase: HALLA_06555.
* (S)-Malate <=> Fumarate. (S)-Malate <=> Fumarate + H2O (R01082, EC 4.2.1.2). Catalysed by fumarate hydratase, class II: HALLA_12300.
* D-Glucose 1-phosphate <=> alpha-D-Glucose 6-phosphate (R00959, EC 5.4.2.2). Catalysed by phosphomannomutase / phosphoglucomutase: HALLA_04830.
* alpha-D-Glucose 6-phosphate <=> beta-D-Glucose 6-phosphate (R02739, EC 5.3.1.9). Catalysed by glucose-6-phosphate isomerase: HALLA_08805.
* 6-Phospho-D-gluconate <=> D-Ribulose 5-phosphate. 6-Phospho-D-gluconate + NADP+ <=> D-Ribulose 5-phosphate + CO2 + NADPH + H+ (R01528, EC 1.1.1.44). Catalysed by 6-phosphogluconate dehydrogenase: HALLA_17300.
* 6-Phospho-D-gluconate <=> D-Ribulose 5-phosphate. 6-Phospho-D-gluconate + NAD+ <=> D-Ribulose 5-phosphate + CO2 + NADH + H+ (R10221, EC 1.1.1.343). Catalysed by 6-phosphogluconate dehydrogenase: HALLA_17300.
* beta-D-Glucose 6-phosphate <=> D-Glucono-1,5-lactone 6-phosphate. beta-D-Glucose 6-phosphate + NAD+ <=> D-Glucono-1,5-lactone 6-phosphate + NADH + H+ (R10907, EC 1.1.1.388). Catalysed by NAD+ dependent glucose-6-phosphate dehydrogenase: HALLA_02775, HALLA_04445, HALLA_04630, HALLA_06030.
* alpha-D-Glucose 6-phosphate <=> beta-D-Fructose 6-phosphate (R02740, EC 5.3.1.9). Catalysed by glucose-6-phosphate isomerase: HALLA_08805.
* alpha-D-Glucose 6-phosphate <=> D-Fructose 6-phosphate (R13199, EC 5.3.1.9). Catalysed by glucose-6-phosphate isomerase: HALLA_08805.
* D-Glucose 1-phosphate <=> D-Glucose 6-phosphate (R08639, EC 5.4.2.2). Catalysed by phosphomannomutase / phosphoglucomutase: HALLA_04830.
* D-Glucose 6-phosphate <=> D-Glucose. ATP + D-Glucose <=> ADP + D-Glucose 6-phosphate (R00299, EC 2.7.1.2). Catalysed by glucokinase: HALLA_17595.
* D-Glucose 6-phosphate <=> D-Fructose 6-phosphate (R00771, EC 5.3.1.9). Catalysed by glucose-6-phosphate isomerase: HALLA_08805.
* 1D-myo-Inositol 3-phosphate <=> myo-Inositol. 1D-myo-Inositol 3-phosphate + H2O <=> myo-Inositol + Orthophosphate (R01187, EC 3.1.3.25). Catalysed by myo-inositol-1(or 4)-monophosphatase: HALLA_00120, HALLA_13070.
* Starch <=> Maltose + Dextrin. Starch <=> Dextrin + Maltose (R02112, EC 3.2.1.1). Catalysed by alpha-amylase: HALLA_17420.
* Maltodextrin <=> Maltose. Maltodextrin + H2O <=> Maltose (R11262, EC 3.2.1.1). Catalysed by alpha-amylase: HALLA_17420.
* L-Homoserine <=> O-Succinyl-L-homoserine. Succinyl-CoA + L-Homoserine <=> CoA + O-Succinyl-L-homoserine (R01777, EC 2.3.1.46). Catalysed by homoserine O-acetyltransferase/O-succinyltransferase: HALLA_18740.
* Succinate <=> Succinyl-CoA. ATP + Succinate + CoA <=> ADP + Orthophosphate + Succinyl-CoA (R00405, EC 6.2.1.5). Catalysed by succinyl-CoA synthetase alpha subunit: HALLA_13575; succinyl-CoA synthetase beta subunit: HALLA_13570.
* Succinate <=> Fumarate. Quinone + Succinate <=> Hydroquinone + Fumarate (R02164, EC 1.3.5.1). Catalysed by succinate dehydrogenase flavoprotein subunit: HALLA_09180; succinate dehydrogenase iron-sulfur subunit: HALLA_09175; succinate dehydrogenase cytochrome b subunit: HALLA_09165; succinate dehydrogenase membrane anchor subunit: HALLA_09170.
* L-Threonine <=> 2-Oxobutanoate. L-Threonine <=> 2-Oxobutanoate + Ammonia (R00996, EC 4.3.1.19). Catalysed by threonine dehydratase: HALLA_02210, HALLA_16690.
* beta-Citronellol <=> (R)-(+)-Citronellal. beta-Citronellol + NAD+ <=> (R)-(+)-Citronellal + NADH + H+ (R10125, EC 1.1.1.-). Catalysed by citronellol/citronellal dehydrogenase: HALLA_17390.
* Penicillin <=> 6-Aminopenicillanate. Penicillin + H2O <=> Carboxylate + 6-Aminopenicillanate (R02170, EC 3.5.1.11). Catalysed by penicillin G amidase: HALLA_10690.
* AMP <=> ADP. ATP + AMP <=> 2 ADP (R00127, EC 2.7.4.3). Catalysed by adenylate kinase: HALLA_15720; adenylate kinase: HALLA_12615.
* IMP <=> 1-(5'-Phosphoribosyl)-5-formamido-4-imidazolecarboxamide. IMP + H2O <=> 1-(5'-Phosphoribosyl)-5-formamido-4-imidazolecarboxamide (R01127, EC 3.5.4.10). Catalysed by IMP cyclohydrolase: HALLA_19495.
* IMP <=> Xanthosine 5'-phosphate. IMP + NAD+ + H2O <=> Xanthosine 5'-phosphate + NADH + H+ (R01130, EC 1.1.1.205). Catalysed by IMP dehydrogenase: HALLA_14390.
* Xanthosine 5'-phosphate <=> Xanthosine. Xanthosine 5'-phosphate + H2O <=> Xanthosine + Orthophosphate (R02719, EC 3.1.3.5). Catalysed by 5'/3'-nucleotidase: HALLA_09235; 5'-nucleotidase / UDP-sugar diphosphatase: HALLA_06905.
* L-Asparagine <=> L-Aspartate. L-Asparagine + H2O <=> L-Aspartate + Ammonia (R00485, EC 3.5.1.1). Catalysed by L-asparaginase: HALLA_00820.
* L-Asparagine <=> L-Aspartate. ATP + L-Aspartate + L-Glutamine + H2O <=> AMP + Diphosphate + L-Asparagine + L-Glutamate (R00578, EC 6.3.5.4). Catalysed by asparagine synthase (glutamine-hydrolysing): HALLA_11435, HALLA_15630.
* N-Acetylornithine <=> L-Ornithine. N-Acetylornithine + H2O <=> Acetate + L-Ornithine (R00669, EC 3.5.1.16). Catalysed by acetylornithine deacetylase: HALLA_18210.
* Ethanol <=> Acetaldehyde. Ethanol + NAD+ <=> Acetaldehyde + NADH + H+ (R00754, EC 1.1.1.1). Catalysed by alcohol dehydrogenase, propanol-preferring: HALLA_14970.
* 5-Phosphoribosylamine <=> 5-Phospho-alpha-D-ribose 1-diphosphate. 5-Phosphoribosylamine + Diphosphate + L-Glutamate <=> L-Glutamine + 5-Phospho-alpha-D-ribose 1-diphosphate + H2O (R01072, EC 2.4.2.14). Catalysed by amidophosphoribosyltransferase: HALLA_14985.
* L-Leucine <=> 4-Methyl-2-oxopentanoate. L-Leucine + 2-Oxoglutarate <=> 4-Methyl-2-oxopentanoate + L-Glutamate (R01090, EC 2.6.1.42). Catalysed by branched-chain amino acid aminotransferase: HALLA_07330, HALLA_07440.
* Butanoyl-CoA <=> Crotonoyl-CoA. Butanoyl-CoA + FAD <=> FADH2 + Crotonoyl-CoA (R01175, EC 1.3.8.7). Catalysed by acyl-CoA dehydrogenase: HALLA_01450, HALLA_01530, HALLA_09825, HALLA_19825.
* beta-D-Glucose <=> beta-D-Glucose 6-phosphate. ATP + beta-D-Glucose <=> ADP + beta-D-Glucose 6-phosphate (R01600, EC 2.7.1.2). Catalysed by glucokinase: HALLA_17595.
* alpha-D-Glucose <=> alpha-D-Glucose 6-phosphate. ATP + alpha-D-Glucose <=> ADP + alpha-D-Glucose 6-phosphate (R01786, EC 2.7.1.2). Catalysed by glucokinase: HALLA_17595.
* Prunasin <=> Mandelonitrile. Prunasin + H2O <=> Mandelonitrile + D-Glucose (R02558, EC 3.2.1.21). Catalysed by beta-glucosidase: HALLA_03250, HALLA_12845.
* (R,R)-Butane-2,3-diol <=> (R)-Acetoin. (R,R)-Butane-2,3-diol + NAD+ <=> (R)-Acetoin + NADH + H+ (R02946, EC 1.1.1.4). Catalysed by (R,R)-butanediol dehydrogenase / meso-butanediol dehydrogenase / diacetyl reductase: HALLA_01855, HALLA_01915.
* Prunasin <=> Amygdalin. Prunasin + D-Glucose <=> Amygdalin + H2O (R02985, EC 3.2.1.21). Catalysed by beta-glucosidase: HALLA_03250, HALLA_12845.
* (S)-3-Hydroxybutanoyl-CoA <=> Crotonoyl-CoA. (S)-3-Hydroxybutanoyl-CoA <=> Crotonoyl-CoA + H2O (R03026, EC 4.2.1.150). Catalysed by short-chain-enoyl-CoA hydratase: HALLA_02560, HALLA_02580, HALLA_02670.
* (S)-2-Methylbutanoyl-CoA <=> 2-Methylbut-2-enoyl-CoA. (S)-2-Methylbutanoyl-CoA + Acceptor <=> 2-Methylbut-2-enoyl-CoA + Reduced acceptor (R03172, EC 1.3.8.7). Catalysed by acyl-CoA dehydrogenase: HALLA_01450, HALLA_01530, HALLA_09825, HALLA_19825.
* 5-Phosphoribosylamine <=> 5'-Phosphoribosylglycinamide. ATP + 5-Phosphoribosylamine + Glycine <=> ADP + Orthophosphate + 5'-Phosphoribosylglycinamide (R04144, EC 6.3.4.13). Catalysed by phosphoribosylamine---glycine ligase: HALLA_11310.
* 5'-Phosphoribosylglycinamide <=> 5'-Phosphoribosyl-N-formylglycinamide. 10-Formyltetrahydrofolate + 5'-Phosphoribosylglycinamide <=> Tetrahydrofolate + 5'-Phosphoribosyl-N-formylglycinamide (R04325, EC 2.1.2.2). Catalysed by phosphoribosylglycinamide/phosphoribosylaminoimidazolecarboxamide formyltransferase: HALLA_08500.
* 5'-Phosphoribosyl-N-formylglycinamide <=> 2-(Formamido)-N1-(5'-phosphoribosyl)acetamidine. ATP + 5'-Phosphoribosyl-N-formylglycinamide + L-Glutamine + H2O <=> ADP + Orthophosphate + 2-(Formamido)-N1-(5'-phosphoribosyl)acetamidine + L-Glutamate (R04463, EC 6.3.5.3). Catalysed by phosphoribosylformylglycinamidine synthase subunit PurS: HALLA_06705; phosphoribosylformylglycinamidine synthase subunit PurQ / glutaminase: HALLA_06700; phosphoribosylformylglycinamidine synthase subunit PurL: HALLA_11425.
* 2-(Formamido)-N1-(5'-phosphoribosyl)acetamidine <=> Aminoimidazole ribotide. ATP + 2-(Formamido)-N1-(5'-phosphoribosyl)acetamidine <=> ADP + Orthophosphate + Aminoimidazole ribotide (R04208, EC 6.3.3.1). Catalysed by phosphoribosylformylglycinamidine cyclo-ligase: HALLA_11280.
* Aminoimidazole ribotide <=> 5-Carboxyamino-1-(5-phospho-D-ribosyl)imidazole. ATP + Aminoimidazole ribotide + HCO3- <=> ADP + Orthophosphate + 5-Carboxyamino-1-(5-phospho-D-ribosyl)imidazole (R07404, EC 6.3.4.18). Catalysed by 5-(carboxyamino)imidazole ribonucleotide synthase: HALLA_09060.
* 5-Carboxyamino-1-(5-phospho-D-ribosyl)imidazole <=> 1-(5-Phospho-D-ribosyl)-5-amino-4-imidazolecarboxylate (R07405, EC 5.4.99.18). Catalysed by 5-(carboxyamino)imidazole ribonucleotide mutase: HALLA_09055.
* 1-(5-Phospho-D-ribosyl)-5-amino-4-imidazolecarboxylate <=> 1-(5'-Phosphoribosyl)-5-amino-4-(N-succinocarboxamide)-imidazole. ATP + 1-(5-Phospho-D-ribosyl)-5-amino-4-imidazolecarboxylate + L-Aspartate <=> ADP + Orthophosphate + 1-(5'-Phosphoribosyl)-5-amino-4-(N-succinocarboxamide)-imidazole (R04591, EC 6.3.2.6). Catalysed by phosphoribosylaminoimidazole-succinocarboxamide synthase: HALLA_06750.
* 1-(5'-Phosphoribosyl)-5-amino-4-(N-succinocarboxamide)-imidazole <=> 1-(5'-Phosphoribosyl)-5-amino-4-imidazolecarboxamide. 1-(5'-Phosphoribosyl)-5-amino-4-(N-succinocarboxamide)-imidazole <=> Fumarate + 1-(5'-Phosphoribosyl)-5-amino-4-imidazolecarboxamide (R04559, EC 4.3.2.2). Catalysed by adenylosuccinate lyase: HALLA_08505.
* 1-(5'-Phosphoribosyl)-5-amino-4-imidazolecarboxamide <=> 1-(5'-Phosphoribosyl)-5-formamido-4-imidazolecarboxamide. 10-Formyltetrahydrofolate + 1-(5'-Phosphoribosyl)-5-amino-4-imidazolecarboxamide <=> Tetrahydrofolate + 1-(5'-Phosphoribosyl)-5-formamido-4-imidazolecarboxamide (R04560, EC 2.1.2.3). Catalysed by phosphoribosylglycinamide/phosphoribosylaminoimidazolecarboxamide formyltransferase: HALLA_08500.
* meso-2,3-Butanediol <=> (S)-Acetoin. meso-2,3-Butanediol + NAD+ <=> (S)-Acetoin + NADH + H+ (R10504, EC 1.1.1.-). Catalysed by (R,R)-butanediol dehydrogenase / meso-butanediol dehydrogenase / diacetyl reductase: HALLA_01855, HALLA_01915.
* Very-long-chain acyl-CoA <=> Very-long-chain alpha-carboxyacyl-CoA. ATP + Very-long-chain acyl-CoA + HCO3- <=> ADP + Orthophosphate + Very-long-chain alpha-carboxyacyl-CoA (R13256, EC 6.4.1.-). Catalysed by acetyl-CoA/propionyl-CoA/long-chain acyl-CoA carboxylase, biotin carboxylase, biotin carboxyl carrier protein: HALLA_10545, HALLA_20705.
* D-Fructose <=> D-Fructose 6-phosphate. ATP + D-Fructose <=> ADP + D-Fructose 6-phosphate (R00760, EC 2.7.1.4). Catalysed by fructokinase: HALLA_04195.
* Sucrose <=> D-Fructose. Sucrose + H2O <=> D-Fructose + D-Glucose (R00801, EC 3.2.1.20). Catalysed by alpha-glucosidase: HALLA_18140.
* UDP-glucose <=> alpha,alpha'-Trehalose 6-phosphate. UDP-glucose + alpha-D-Glucose 6-phosphate <=> UDP + alpha,alpha'-Trehalose 6-phosphate (R02737, EC 2.4.1.15). Catalysed by trehalose 6-phosphate synthase: HALLA_19765.
* alpha,alpha'-Trehalose 6-phosphate <=> alpha,alpha-Trehalose. alpha,alpha'-Trehalose 6-phosphate + H2O <=> alpha,alpha-Trehalose + Orthophosphate (R02778, EC 3.1.3.12). Catalysed by trehalose 6-phosphate phosphatase: HALLA_19770.
* Prephytoene diphosphate <=> all-trans-Phytoene + Diphosphate (R07270, EC 2.5.1.32). Catalysed by 15-cis-phytoene synthase: HALLA_15990.
* Enzyme N6-(dihydrolipoyl)lysine + NAD+ <=> Enzyme N6-(lipoyl)lysine + NADH + H+ (R07618, EC 1.8.1.4). Catalysed by dihydrolipoyl dehydrogenase: HALLA_02030, HALLA_02485, HALLA_18565, HALLA_19845.

## Other genes on the map
* HALLA_05500: acetylglutamate kinase [K05828; EC 2.7.2.17, 2.7.2.19]
* HALLA_05495: N-acetyl-gamma-glutamyl-phosphate reductase [K05829; EC 1.2.1.103, 1.2.1.106]
* HALLA_05505: acetylornithine aminotransferase [K05830; EC 2.6.1.118, 2.6.1.124]
* HALLA_15975: hypothetical protein [K28013; EC 4.3.1.12]

## Modules complete in this genome
* Valine/isoleucine biosynthesis, pyruvate => valine / 2-oxobutanoate => isoleucine (M00019)
* Cysteine biosynthesis, serine => cysteine (M00021)
* Tryptophan biosynthesis, chorismate => tryptophan (M00023)
* C10-C20 isoprenoid biosynthesis, bacteria (M00364)
* C10-C20 isoprenoid biosynthesis, archaea (M00365)
* Histidine biosynthesis, PRPP => histidine (M00026)
* Threonine biosynthesis, aspartate => homoserine => threonine (M00018)
* Leucine biosynthesis, 2-oxoisovalerate => 2-oxoisocaproate (M00432)
* C5 isoprenoid biosynthesis, mevalonate pathway, archaea (M00849)
* Bacterioruberin biosynthesis, archaea, lycopene => bacterioruberin (M01041)
